Pathway: Sulfur cycle - Oceanobacillus sp. 143
KEGG pathway ocb01320
Organism: Oceanobacillus sp. 143 (Prokaryotes > Bacteria > Bacillati > Bacillota)
Derived from the reference map by orthology, which does not show that the pathway is active here.
Class: Pathway map

Sulfur is one of the six most common chemical elements CHNOPS that constitute living organisms. This map shows a biogeochemical cycle of sulfur compounds and how different microorganisms are responsible for chemical transformations under different environments including atmospheric, hydrospheric and lithospheric environments. Details of chemical reactions and responsible enzymes are shown in map00920 for Sulfur metabolism. Here chemical transformations are represented by KEGG modules, including sulfur reduction from elemental sulfur to hydrogen sulfide by sulfur-reducing bacteria and archaea, sulfide oxidation from hydrogen sulfide to elemental sulfur by sulfur-oxidizing phototrophs, sulfur oxidataion from thiosulfate to sulfate by sulfur-oxidizing chemotrophs, dissimilatory sulfate reduction by sulfate-reducing bacteria and archaea, and assimilatory sulfate reduction by both prokaryotes and eukaryotes excluding animals.

Reactions
Sulfate => Adenylyl sulfate. ATP + Sulfate <=> Diphosphate + Adenylyl sulfate (R00529, EC 2.7.7.4). Catalysed by sulfate adenylyltransferase: sat (CV093_15645).
Adenylyl sulfate => 3'-Phosphoadenylyl sulfate. ATP + Adenylyl sulfate <=> ADP + 3'-Phosphoadenylyl sulfate (R00509, EC 2.7.1.25). Catalysed by adenylylsulfate kinase: cysC (CV093_15640).
Hydrogen sulfide => L-Cysteine. O-Acetyl-L-serine + Hydrogen sulfide <=> L-Cysteine + Acetate (R00897, EC 2.5.1.47). Catalysed by cysteine synthase: cysK (CV093_10425).

Modules complete in this genome
Cysteine biosynthesis, serine => cysteine (M00021)
